Transport in an organism or community that the file does not name
Subsystem of MEint10152 (celawson87/reverseEcology), a genome-scale metabolic model of an organism or community that the file does not name. It holds 78 reactions and 65 genes.
The model file names no subsystems; reactions are grouped by the subsystem or pathway that their identifiers have in BiGG, VMH, KEGG or MetaCyc, so a group may be only a fragment of its pathway.

1. Dipeptide transport via ABC system (met-ala) (rxn05536_c), EC 3.A.1.5.-
   met-L-ala-L [extracellular] + ATP [cytosol] + H2O [cytosol] -> H+ [cytosol] + Phosphate [cytosol] + ADP [cytosol] + met-L-ala-L [cytosol]
   Genes: MEint10152_CDS_3206

2. L-Valine-ABC transport (rxn05168_c), EC 3.6.3.22
   L-Valine [extracellular] + ATP [cytosol] + H2O [cytosol] -> L-Valine [cytosol] + H+ [cytosol] + Phosphate [cytosol] + ADP [cytosol]
   Genes: (MEint10152_CDS_3428 or MEint10152_CDS_3429) or MEint10152_CDS_3426 or MEint10152_CDS_3424 or MEint10152_CDS_3427 or MEint10152_CDS_3425

3. Dipeptide transport via ABC system (ala-leu) (rxn05544_c), EC 3.6.3.23, 3.A.1.5.-
   Ala-Leu [extracellular] + ATP [cytosol] + H2O [cytosol] -> H+ [cytosol] + Phosphate [cytosol] + Ala-Leu [cytosol] + ADP [cytosol]
   Genes: MEint10152_CDS_3206

4. magnesium transport in/out via permease (no H+) (rxn05616_c), EC 1.A.35.-.-
   Mg [cytosol] <-> Mg [extracellular]
   Genes: MEint10152_CDS_1621 or MEint10152_CDS_3249

5. Gly-Cys ABC transporters (rxn12848_c), EC 3.A.1.5.-
   Gly-Cys [extracellular] + ATP [cytosol] + H2O [cytosol] -> Gly-Cys [cytosol] + Phosphate [cytosol] + ADP [cytosol]
   Genes: MEint10152_CDS_3206

6. NAD(P) transhydrogenase (rxn10125_c), EC 1.6.1.1
   2 H+ [extracellular] + NADP [cytosol] + NADH [cytosol] <-> 2 H+ [cytosol] + NADPH [cytosol] + NAD [cytosol]
   Genes: MEint10152_CDS_2418 and (MEint10152_CDS_2419 or MEint10152_CDS_2420)

7. Orthophosphate-ABC transport (rxn05145_c), EC 3.6.3.27, 3.A.1.7.-, 7.3.2.1
   Phosphate [extracellular] + ATP [cytosol] + H2O [cytosol] <-> H+ [cytosol] + 2 Phosphate [cytosol] + ADP [cytosol]
   Genes: MEint10152_CDS_2149 and MEint10152_CDS_2147 and MEint10152_CDS_2148 and MEint10152_CDS_2300

8. Gly-Try ABC transporters (rxn12851_c), EC 3.A.1.5.-
   Gly-Tyr [extracellular] + ATP [cytosol] + H2O [cytosol] -> Gly-Tyr [cytosol] + Phosphate [cytosol] + ADP [cytosol]
   Genes: MEint10152_CDS_3206

9. Sulfate-ABC transport (rxn05153_c), EC 3.6.3.25
   Sulfate [extracellular] + ATP [cytosol] + H2O [cytosol] -> H+ [cytosol] + Phosphate [cytosol] + ADP [cytosol] + Sulfate [cytosol]
   Genes: MEint10152_CDS_2556 and MEint10152_CDS_2554 and MEint10152_CDS_2557 and MEint10152_CDS_2555

10. NADH dehydrogenase (ubiquinone-8 & 3.5 protons) (rxn10122_c), EC 1.6.5.3
   4.5 H+ [cytosol] + Ubiquinone-8 [cytosol] + NADH [cytosol] <-> Ubiquinol-8 [cytosol] + 3.5 H+ [extracellular] + NAD [cytosol]
   Genes: MEint10152_CDS_4136 and MEint10152_CDS_4135 and MEint10152_CDS_4137 and MEint10152_CDS_2632 and unknown gene and MEint10152_CDS_4139 and unknown gene and MEint10152_CDS_4138 and unknown gene and MEint10152_CDS_4134 and MEint10152_CDS_4140 and unknown genes

11. Spermidine-ABC transport (rxn05175_c), EC 3.6.3.31
   Spermidine [extracellular] + H2O [cytosol] + ATP [cytosol] -> H+ [cytosol] + Phosphate [cytosol] + Spermidine [cytosol] + ADP [cytosol]
   Genes: unknown gene and MEint10152_CDS_2653 and MEint10152_CDS_587 and unknown genes and MEint10152_CDS_2656

12. Galactitol transport via PEP:Pyr PTS (rxn05567_c)
   Phosphoenolpyruvate [cytosol] + Dulcose [extracellular] <-> Galactitol 1-phosphate [cytosol] + Pyruvate [cytosol]
   Genes: unknown genes and MEint10152_CDS_2432 and unknown genes

13. Glucose-phosphotransferase (PTS) system (rxn05226_c)
   Phosphoenolpyruvate [cytosol] + D-Glucose [extracellular] <-> D-glucose-6-phosphate [cytosol] + Pyruvate [cytosol]
   Genes: unknown genes and MEint10152_CDS_2432 and unknown gene

14. D-fructose transport via PEP:Pyr PTS (rxn05560_c)
   D-Fructose [extracellular] + Phosphoenolpyruvate [cytosol] <-> D-fructose-1-phosphate [cytosol] + Pyruvate [cytosol]
   Genes: unknown gene and MEint10152_CDS_2432 and MEint10152_CDS_3013 and MEint10152_CDS_3013 and MEint10152_CDS_3013

15. salicin transport via PEP:Pyr PTS (rxn05647_c)
   Phosphoenolpyruvate [cytosol] + Salicin [extracellular] <-> Pyruvate [cytosol] + Salicin-6P [cytosol]
   Genes: unknown genes and MEint10152_CDS_2432 and unknown genes

16. mannitol transport via PEP:Pyr PTS (rxn05617_c)
   Phosphoenolpyruvate [cytosol] + D-Mannitol [extracellular] <-> Pyruvate [cytosol] + D-mannitol-1-phosphate [cytosol]
   Genes: unknown genes and MEint10152_CDS_2432 and unknown genes

17. D-sorbitol transport via PEP:Pyr PTS (rxn10184_c)
   Sorbitol [extracellular] + Phosphoenolpyruvate [cytosol] <-> Sorbitol 6-phosphate [cytosol] + Pyruvate [cytosol]
   Genes: unknown gene and MEint10152_CDS_2432 and unknown genes

18. D-glucosamine transport via PEP:Pyr PTS (rxn05569_c)
   Phosphoenolpyruvate [cytosol] + GLUM [extracellular] <-> D-Glucosamine phosphate [cytosol] + Pyruvate [cytosol]
   Genes: unknown gene and MEint10152_CDS_2432

19. N-Acetyl-D-glucosamine transport via PEP:Pyr PTS (rxn05485_c)
   N-Acetyl-D-glucosamine [extracellular] + Phosphoenolpyruvate [cytosol] <-> N-Acetyl-D-glucosamine 6-phosphate [cytosol] + Pyruvate [cytosol]
   Genes: unknown gene and (MEint10152_CDS_2934 or MEint10152_CDS_2935) and MEint10152_CDS_2432 and unknown gene

20. trehalose transport via PEP:Pyr PTS (rxn02005_c)
   TRHL [extracellular] + Phosphoenolpyruvate [cytosol] <-> Trehalose 6-phosphate [cytosol] + Pyruvate [cytosol]
   Genes: unknown genes and MEint10152_CDS_2432 and unknown gene

21. D-mannose transport via PEP:Pyr PTS (rxn05610_c)
   D-Mannose [extracellular] + Phosphoenolpyruvate [cytosol] <-> D-mannose-6-phosphate [cytosol] + Pyruvate [cytosol]
   Genes: unknown genes and MEint10152_CDS_2432 and unknown gene

22. sucrose transport via PEP:Pyr PTS (rxn05655_c)
   Phosphoenolpyruvate [cytosol] + Sucrose [extracellular] <-> 6-Phosphosucrose [cytosol] + Pyruvate [cytosol]
   Genes: unknown gene and MEint10152_CDS_2432 and unknown genes

23. maltose transport via PEP:Pyr PTS (rxn05607_c)
   Maltose [extracellular] + Phosphoenolpyruvate [cytosol] <-> maltose-6-phosphate [cytosol] + Pyruvate [cytosol]
   Genes: unknown gene and MEint10152_CDS_2432 and unknown genes

24. arbutin transport via PEP:Pyr PTS (rxn05501_c)
   Ursin [extracellular] + Phosphoenolpyruvate [cytosol] <-> Pyruvate [cytosol] + Arbutin-6P [cytosol]
   Genes: unknown genes and MEint10152_CDS_2432 and unknown genes

25. sn-Glycerol ABC transport (rxn05158_c), EC 3.6.3.20, 7.6.2.j
   ATP [cytosol] + H2O [cytosol] + Glycerol-3-phosphate [extracellular] -> H+ [cytosol] + Glycerol-3-phosphate [cytosol] + Phosphate [cytosol] + ADP [cytosol]
   Genes: MEint10152_CDS_3738

26. Dipeptide transport via ABC system (cgly) (rxn05539_c), EC 3.6.3.23, 3.A.1.5.-
   Cys-Gly [extracellular] + ATP [cytosol] + H2O [cytosol] -> H+ [cytosol] + Phosphate [cytosol] + Cys-Gly [cytosol] + ADP [cytosol]
   Genes: MEint10152_CDS_3206

27. Hydrogenase (Demethylmenaquinone-8: 2 protons) (rxn10117_c), EC 1.18.99.1
   2 H+ [cytosol] + 2-Demethylmenaquinone 8 [cytosol] + H2 [cytosol] -> 2-Demethylmenaquinol 8 [cytosol] + 2 H+ [extracellular]
   Genes: MEint10152_CDS_3139 and MEint10152_CDS_3138

28. Dipeptide transport via ABC system (ala-glu) (rxn05541_c), EC 3.A.1.5.-
   ala-L-glu-L [extracellular] + ATP [cytosol] + H2O [cytosol] -> H+ [cytosol] + Phosphate [cytosol] + ADP [cytosol] + ala-L-glu-L [cytosol]
   Genes: MEint10152_CDS_3206

29. Dipeptide transport via ABC system (gly-asp) (rxn05537_c), EC 3.6.3.23
   ATP [cytosol] + H2O [cytosol] + gly-asp-L [extracellular] -> H+ [cytosol] + Phosphate [cytosol] + gly-asp-L [cytosol] + ADP [cytosol]
   Genes: MEint10152_CDS_3206

30. cytochrome oxidase bo3 (ubiquinol-8: 2.5 protons) (rxn10113_c)
   2.5 H+ [cytosol] + Ubiquinol-8 [cytosol] + 0.5 O2 [cytosol] -> Ubiquinone-8 [cytosol] + 2.5 H+ [extracellular] + H2O [cytosol]
   Genes: unknown genes and MEint10152_CDS_3888 and MEint10152_CDS_3889 and unknown genes and MEint10152_CDS_3284)

31. cytochrome-c oxidase (H+/e- = 2) (rxn10043_c), EC 1.9.3.1
   6 H+ [cytosol] + 2 Cytochrome c2+ [cytosol] + 0.5 O2 [cytosol] <-> 4 H+ [extracellular] + H2O [cytosol] + 2 Cytochrome c3+ [cytosol]
   Genes: unknown gene and (MEint10152_CDS_3886 or MEint10152_CDS_2372) and MEint10152_CDS_3662 and MEint10152_CDS_3811

32. Thiosulfate-ABC transport (rxn05176_c), EC 3.6.3.25, 7.3.2.d
   ATP [cytosol] + H2S2O3 [extracellular] + H2O [cytosol] -> H+ [cytosol] + H2S2O3 [cytosol] + Phosphate [cytosol] + ADP [cytosol]
   Genes: MEint10152_CDS_2557 or MEint10152_CDS_2554

33. Dipeptide transport via ABC system (ala-his) (rxn05543_c), EC 3.6.3.23, 3.A.1.5.-
   Ala-His [extracellular] + ATP [cytosol] + H2O [cytosol] -> H+ [cytosol] + Phosphate [cytosol] + Ala-His [cytosol] + ADP [cytosol]
   Genes: MEint10152_CDS_3206

34. Gly-Leu ABC transporters (rxn12849_c), EC 3.A.1.5.-
   ATP [cytosol] + Gly-Leu [extracellular] + H2O [cytosol] -> Gly-Leu [cytosol] + Phosphate [cytosol] + ADP [cytosol]
   Genes: MEint10152_CDS_3206

35. Dipeptide transport via ABC system (ala-asp) (rxn05533_c), EC 3.6.3.23, 3.A.1.5.-
   ATP [cytosol] + H2O [cytosol] + ala-L-asp-L [extracellular] -> H+ [cytosol] + ADP [cytosol] + Phosphate [cytosol] + ala-L-asp-L [cytosol]
   Genes: MEint10152_CDS_3206

36. maltohexaose transport via ABC system (rxn10174_c)
   ATP [cytosol] + H2O [cytosol] + Maltohexaose [extracellular] -> H+ [cytosol] + Maltohexaose [cytosol] + Phosphate [cytosol] + ADP [cytosol]
   Genes: MEint10152_CDS_3735 or MEint10152_CDS_3737

37. L-Proline-ABC transport (rxn05165_c), EC 3.6.3.22
   L-Proline [extracellular] + ATP [cytosol] + H2O [cytosol] -> H+ [cytosol] + Phosphate [cytosol] + ADP [cytosol] + L-Proline [cytosol]
   Genes: MEint10152_CDS_2178 or MEint10152_CDS_2672

38. PIt6 (rxn05312_c), EC 2.A.20.-.-
   H+ [cytosol] + Phosphate [cytosol] -> Phosphate [extracellular] + H+ [extracellular]
   Genes: MEint10152_CDS_2294

39. Dipeptide transport via ABC system (ala-gln) (rxn05540_c), EC 3.6.3.23, 3.A.1.5.-
   Ala-Gln [extracellular] + ATP [cytosol] + H2O [cytosol] -> H+ [cytosol] + Phosphate [cytosol] + ADP [cytosol] + Ala-Gln [cytosol]
   Genes: MEint10152_CDS_3206

40. L-Isoleucine-ABC transport (rxn05179_c), EC 3.6.3.22
   ATP [cytosol] + H2O [cytosol] + L-Isoleucine [extracellular] -> H+ [cytosol] + L-Isoleucine [cytosol] + ADP [cytosol] + Phosphate [cytosol]
   Genes: (MEint10152_CDS_3428 or MEint10152_CDS_3429) or MEint10152_CDS_3426 or MEint10152_CDS_3424 or MEint10152_CDS_3425 or MEint10152_CDS_3427

41. L-Glutamine-ABC transport (rxn05155_c), EC 3.6.3.21, 7.4.2.1
   L-Glutamine [extracellular] + ATP [cytosol] + H2O [cytosol] -> H+ [cytosol] + ADP [cytosol] + Phosphate [cytosol] + L-Glutamine [cytosol]
   Genes: MEint10152_CDS_3233 and unknown genes

42. Betaine-ABC transport (rxn05181_c), EC 3.A.1.12.-
   BET [extracellular] + H2O [cytosol] + ATP [cytosol] -> H+ [cytosol] + Phosphate [cytosol] + BET [cytosol] + ADP [cytosol]
   Genes: MEint10152_CDS_2178 or MEint10152_CDS_2180 or MEint10152_CDS_2672

43. L-Leucine-ABC transport (rxn05161_c), EC 3.6.3.22
   L-Leucine [extracellular] + ATP [cytosol] + H2O [cytosol] -> H+ [cytosol] + ADP [cytosol] + Phosphate [cytosol] + L-Leucine [cytosol]
   Genes: (MEint10152_CDS_3428 or MEint10152_CDS_3429) or MEint10152_CDS_3426 or MEint10152_CDS_3424 or MEint10152_CDS_3425 or MEint10152_CDS_3427

44. Hypoxanthine ion-coupled transport (rxn05201_c)
   HYXN [extracellular] + H+ [extracellular] <-> HYXN [cytosol] + H+ [cytosol]
   Genes: MEint10152_CDS_2435

45. Fe(III)dicitrate-ABC transport (rxn05189_c), EC 3.6.3.34, 7.2.2.r
   Fe(III)dicitrate [extracellular] + ATP [cytosol] + H2O [cytosol] -> H+ [cytosol] + Phosphate [cytosol] + ADP [cytosol] + Fe(III)dicitrate [cytosol]
   Genes: unknown gene and MEint10152_CDS_3661

46. chlorideion transport out via diffusion (rxn10473_c)
   Cl- [extracellular] <-> Cl- [cytosol]
   Genes: MEint10152_CDS_2219

47. Dipeptide transport via ABC system (gly-glu) (rxn05534_c)
   ATP [cytosol] + H2O [cytosol] + gly-glu-L [extracellular] -> gly-glu-L [cytosol] + H+ [cytosol] + Phosphate [cytosol] + ADP [cytosol]
   Genes: MEint10152_CDS_3206

48. manganese transport in via proton symport (rxn05618_c), EC 2.A.55.-.-
   Mn2+ [extracellular] + H+ [extracellular] -> H+ [cytosol] + Mn2+ [cytosol]
   Genes: MEint10152_CDS_2140

49. phosphate ABC transporter permease protein (rxn11268_c)
   H+ [cytosol] + PPi [cytosol] -> PPi [extracellular] + H+ [extracellular]
   Genes: MEint10152_CDS_2294

50. Dipeptide transport via ABC system (gly-gln) (rxn05547_c), EC 3.6.3.23, 3.A.1.5.-
   ATP [cytosol] + H2O [cytosol] + Gly-Gln [extracellular] -> H+ [cytosol] + Gly-Gln [cytosol] + Phosphate [cytosol] + ADP [cytosol]
   Genes: MEint10152_CDS_3206

51. Dipeptide transport via ABC system (gly-asn) (rxn05546_c), EC 3.A.1.5.-
   gly-asn-L [extracellular] + H2O [cytosol] + ATP [cytosol] -> H+ [cytosol] + gly-asn-L [cytosol] + Phosphate [cytosol] + ADP [cytosol]
   Genes: MEint10152_CDS_3206

52. cadmium transport out via ABC system (rxn05516_c), EC 3.6.3.3, 3.6.3.46, 3.A.3.-.-
   Cd2+ [cytosol] + ATP [cytosol] + H2O [cytosol] -> H+ [cytosol] + Phosphate [cytosol] + Cd2+ [extracellular] + ADP [cytosol]
   Genes: MEint10152_CDS_2157

53. cadminum transport out via antiport (rxn05517_c)
   Cd2+ [cytosol] + H+ [extracellular] + K+ [extracellular] <-> H+ [cytosol] + Cd2+ [extracellular] + K+ [cytosol]
   Genes: MEint10152_CDS_4036

54. Maltotriose transport via ABC system (rxn05608_c), EC 3.6.3.18
   ATP [cytosol] + H2O [cytosol] + Amylotriose [extracellular] -> Amylotriose [cytosol] + H+ [cytosol] + ADP [cytosol] + Phosphate [cytosol]
   Genes: unknown gene and MEint10152_CDS_3735 and unknown gene and MEint10152_CDS_3737

55. cytosine transport in via proton symport (rxn05527_c)
   Cytosine [extracellular] + H+ [extracellular] <-> H+ [cytosol] + Cytosine [cytosol]
   Genes: MEint10152_CDS_4011

56. Mercury (Hg+2) ABC transporter (rxn10343_c)
   ATP [cytosol] + Hg2+ [cytosol] + H2O [cytosol] -> H+ [cytosol] + Hg2+ [extracellular] + Phosphate [cytosol] + ADP [cytosol]
   Genes: MEint10152_CDS_2157

57. Dipeptide transport via ABC system (ala-gly) (rxn05542_c), EC 3.6.3.23, 3.A.1.5.-
   ATP [cytosol] + H2O [cytosol] + L-alanylglycine [extracellular] -> H+ [cytosol] + L-alanylglycine [cytosol] + Phosphate [cytosol] + ADP [cytosol]
   Genes: MEint10152_CDS_3206

58. Thiamine transport in via proton symport (rxn09657_c)
   Thiamin [extracellular] + H+ [extracellular] <-> Thiamin [cytosol] + H+ [cytosol]
   Genes: MEint10152_CDS_4011

59. Proton sodium antiport (rxn05209_c)
   Na+ [extracellular] + H+ [cytosol] <-> H+ [extracellular] + Na+ [cytosol]
   Genes: MEint10152_CDS_2603

60. Dipeptide transport via ABC system (gly-met) (rxn05535_c), EC 3.6.3.23, 3.A.1.5.-
   Gly-Met [extracellular] + ATP [cytosol] + H2O [cytosol] -> H+ [cytosol] + Gly-Met [cytosol] + Phosphate [cytosol] + ADP [cytosol]
   Genes: MEint10152_CDS_3206

61. Uracil ion-coupled transport (rxn05197_c), EC 2.A.40.-.-
   Uracil [extracellular] + H+ [extracellular] <-> Uracil [cytosol] + H+ [cytosol]
   Genes: MEint10152_CDS_4011

62. Lead (Pb+2) ABC transporter (rxn10344_c)
   ATP [cytosol] + H2O [cytosol] + Pb [cytosol] -> H+ [cytosol] + Pb [extracellular] + Phosphate [cytosol] + ADP [cytosol]
   Genes: MEint10152_CDS_2157

63. cobalt transport in/out via permease (no H+) (rxn10474_c)
   Co2+ [cytosol] <-> Co2+ [extracellular]
   Genes: MEint10152_CDS_1621 or MEint10152_CDS_3249

64. Maltose-ABC transport (rxn05170_c), EC 3.6.3.18, 3.6.3.19, 3.A.1.1.-
   Maltose [extracellular] + ATP [cytosol] + H2O [cytosol] -> H+ [cytosol] + Maltose [cytosol] + Phosphate [cytosol] + ADP [cytosol]
   Genes: unknown gene and MEint10152_CDS_3735 and MEint10152_CDS_3737

65. Gly-Phe ABC transporters (rxn12850_c), EC 3.A.1.5.-
   Gly-Phe [extracellular] + H2O [cytosol] + ATP [cytosol] -> Phosphate [cytosol] + Gly-Phe [cytosol] + ADP [cytosol]
   Genes: MEint10152_CDS_3206

66. Putrescine-ABC transport (rxn05163_c), EC 3.6.3.31
   Putrescine [extracellular] + ATP [cytosol] + H2O [cytosol] -> Putrescine [cytosol] + H+ [cytosol] + Phosphate [cytosol] + ADP [cytosol]
   Genes: unknown gene and MEint10152_CDS_2653 and MEint10152_CDS_587 and unknown genes and MEint10152_CDS_2656

67. Dipeptide transport via ABC system (ala-thr) (rxn05545_c), EC 3.A.1.5.-
   ala-L-Thr-L [extracellular] + ATP [cytosol] + H2O [cytosol] -> H+ [cytosol] + ala-L-Thr-L [cytosol] + Phosphate [cytosol] + ADP [cytosol]
   Genes: MEint10152_CDS_3206

68. Dipeptide transport via ABC system (gly-pro-L) (rxn05538_c), EC 3.A.1.5.-
   gly-pro-L [extracellular] + ATP [cytosol] + H2O [cytosol] -> H+ [cytosol] + gly-pro-L [cytosol] + Phosphate [cytosol] + ADP [cytosol]
   Genes: MEint10152_CDS_3206

69. allantoin transport in via proton symport (rxn05682_c)
   Allantoin [extracellular] + H+ [extracellular] <-> H+ [cytosol] + Allantoin [cytosol]
   Genes: MEint10152_CDS_4011

70. hydrogenase (ubiquinone-8: 2 protons) (rxn10118_c), EC 1.18.99.1
   2 H+ [cytosol] + Ubiquinone-8 [cytosol] + H2 [cytosol] -> 2 H+ [extracellular] + Ubiquinol-8 [cytosol]
   Genes: MEint10152_CDS_3139 and MEint10152_CDS_3138

71. glucose/mannose:H+ permease (rxn05225_c)
   D-Mannose [cytosol] + H+ [cytosol] + D-Glucose [extracellular] <-> D-Mannose [extracellular] + D-Glucose [cytosol] + H+ [extracellular]
   Genes: MEint10152_CDS_3727

72. D-mannose transport in via proton symport (rxn05611_c)
   H+ [extracellular] + D-Mannose [extracellular] <-> H+ [cytosol] + D-Mannose [cytosol]
   Genes: MEint10152_CDS_3727

73. ZN2t4 (rxn05315_c)
   K+ [extracellular] + Zn2+ [cytosol] + H+ [extracellular] <-> H+ [cytosol] + K+ [cytosol] + Zn2+ [extracellular]
   Genes: MEint10152_CDS_4036

74. Zinc-ABC transport (rxn05150_c), EC 3.A.1.15.-, 7.2.2.s
   ATP [cytosol] + H2O [cytosol] + Zn2+ [extracellular] -> H+ [cytosol] + Phosphate [cytosol] + ADP [cytosol] + Zn2+ [cytosol]
   Genes: MEint10152_CDS_2189 and (MEint10152_CDS_2188 or MEint10152_CDS_3866) and MEint10152_CDS_2190

75. cytochrome oxidase bd (menaquinol-8: 2 protons) (rxn10806_c)
   2 H+ [cytosol] + Menaquinol 8 [cytosol] + 0.5 O2 [cytosol] -> 2 H+ [extracellular] + H2O [cytosol] + Menaquinone 8 [cytosol]
   Genes: MEint10152_CDS_3889 or MEint10152_CDS_3284 or MEint10152_CDS_3888

76. Hydrogenase (menaquinone8: 2 protons) (rxn10119_c), EC 1.18.99.1
   2 H+ [cytosol] + H2 [cytosol] + Menaquinone 8 [cytosol] -> Menaquinol 8 [cytosol] + 2 H+ [extracellular]
   Genes: MEint10152_CDS_3139 and MEint10152_CDS_3138

77. Copper transport via ABC system (rxn10481_c)
   Cu2+ [extracellular] + H2O [cytosol] + ATP [cytosol] -> Cu2+ [cytosol] + H+ [cytosol] + Phosphate [cytosol] + ADP [cytosol]
   Genes: MEint10152_CDS_2157

78. Copper export via ATPase (rxn05528_c), EC 3.6.3.-, 3.6.3.4, 3.A.3.-.-
   Cu2+ [cytosol] + H2O [cytosol] + ATP [cytosol] -> H+ [cytosol] + Phosphate [cytosol] + Cu2+ [extracellular] + ADP [cytosol]
   Genes: MEint10152_CDS_2157

Genes: MEint10152_CDS_3206, MEint10152_CDS_3428, MEint10152_CDS_3429, MEint10152_CDS_3426, MEint10152_CDS_3424, MEint10152_CDS_3427, MEint10152_CDS_3425, MEint10152_CDS_1621, MEint10152_CDS_3249, MEint10152_CDS_2418, MEint10152_CDS_2419, MEint10152_CDS_2420, MEint10152_CDS_3727, MEint10152_CDS_4036, MEint10152_CDS_2149, MEint10152_CDS_2147, MEint10152_CDS_2148, MEint10152_CDS_2300, MEint10152_CDS_3889, MEint10152_CDS_3284, MEint10152_CDS_3888, MEint10152_CDS_2556, MEint10152_CDS_2554, MEint10152_CDS_2557, MEint10152_CDS_2555, MEint10152_CDS_4136, MEint10152_CDS_4135, MEint10152_CDS_4137, MEint10152_CDS_2632, MEint10152_CDS_4139, MEint10152_CDS_4138, MEint10152_CDS_4134, MEint10152_CDS_4140, MEint10152_CDS_2653, MEint10152_CDS_587, MEint10152_CDS_2656, MEint10152_CDS_2432, MEint10152_CDS_3738, MEint10152_CDS_3139, MEint10152_CDS_3138, MEint10152_CDS_3013, MEint10152_CDS_3886, MEint10152_CDS_2372, MEint10152_CDS_3662, MEint10152_CDS_3811, MEint10152_CDS_3735, MEint10152_CDS_3737, MEint10152_CDS_2178, MEint10152_CDS_2672, MEint10152_CDS_2294, MEint10152_CDS_3233, MEint10152_CDS_2180, MEint10152_CDS_2435, MEint10152_CDS_3661, MEint10152_CDS_2219, MEint10152_CDS_2140, MEint10152_CDS_2189, MEint10152_CDS_2188, MEint10152_CDS_3866, MEint10152_CDS_2190, MEint10152_CDS_2157, MEint10152_CDS_4011, MEint10152_CDS_2934, MEint10152_CDS_2935, MEint10152_CDS_2603